Polyketide sugar unit biosynthesis in Sulfolobus tokodaii (strain DSM 16993 / JCM 10545 / NBRC 100140 / 7)
Subsystem of Path2Models BMID000000141386, a genome-scale metabolic model of Sulfolobus tokodaii (strain DSM 16993 / JCM 10545 / NBRC 100140 / 7). It holds 4 reactions and 6 genes.
The model assigns no subsystems; reactions are grouped by the KEGG pathway of their KEGG reaction, so a group may be only a fragment of its pathway. Arrows are two-way because the pipeline did not curate directions.

1. dTDP-6-deoxy-L-talose:NADP+ 4-oxidoreductase (MNXR19172_i), EC 1.1.1.133, 1.1.1.134
   H(+) + dTDP-4-dehydro-6-deoxy-L-mannose(2-) + NADPH ⇌ NADP(+) + dTDP-6-deoxy-beta-L-mannose  (intracellular)
   Genes: STK_RS10935 [ST1970] or STK_RS13350 [ST2425]

2. dTDP-4-dehydro-6-deoxy-D-glucose 3,5-epimerase (MNXR20325_i), EC 5.1.3.13
   dTDP-4-dehydro-6-deoxy-L-mannose(2-) ⇌ dTDP-4-dehydro-6-deoxy-alpha-D-glucose  (intracellular)
   Genes: rfbC [ST1969]

3. dTDPglucose 4,6-hydro-lyase (MNXR5009_i), EC 4.2.1.46
   H2O + dTDP-4-dehydro-6-deoxy-alpha-D-glucose ⇌ dTDP-alpha-D-glucose  (intracellular)
   Genes: STK_RS10945 [ST1972]

4. dTTP:alpha-D-glucose-1-phosphate thymidylyltransferase (MNXR31449_i), EC 2.7.7.24, 2.7.7.33
   H(+) + diphosphate(3-) + dTDP-alpha-D-glucose ⇌ H(+) + dTTP(3-) + alpha-D-glucose 1-phosphate(2-)  (intracellular)
   Genes: STK_RS10940 [ST1971] or STK_RS12065 [ST2184]